A KEGG organism pathway
Organism: Nodularia sphaerocarpa (Prokaryotes > Bacteria > Cyanobacteriota > Nodularia)
Genes are placed on KEGG's reference pathway by orthology. The organism may not use every step.

Reaction sequence 1:
(1) Oxaloacetate + Acetyl-CoA => Citrate. Citrate + CoA <=> Acetyl-CoA + H2O + Oxaloacetate (R00351, EC 2.3.3.5). Catalysed by 2-methylcitrate synthase: gltA (BDGGKGIB_00309).
(2) Citrate => Isocitrate. Citrate <=> cis-Aconitate + H2O (R01325, EC 4.2.1.3). Catalysed by aconitate hydratase 2 / 2-methylisocitrate dehydratase: acnB (BDGGKGIB_03149). Then: Isocitrate <=> cis-Aconitate + H2O (R01900, EC 4.2.1.3). Catalysed by aconitate hydratase 2 / 2-methylisocitrate dehydratase: acnB. Alternatively: Citrate <=> Isocitrate (R01324, EC 4.2.1.3). Catalysed by aconitate hydratase 2 / 2-methylisocitrate dehydratase: acnB.
(3) Isocitrate => 2-Oxoglutarate. Isocitrate + NADP+ <=> Oxalosuccinate + NADPH + H+ (R01899, EC 1.1.1.42). Catalysed by isocitrate dehydrogenase: icd (BDGGKGIB_01942). Then: Oxalosuccinate <=> 2-Oxoglutarate + CO2 (R00268, EC 1.1.1.42). Catalysed by isocitrate dehydrogenase: icd. Alternatively: Isocitrate + NADP+ <=> 2-Oxoglutarate + CO2 + NADPH + H+ (R00267, EC 1.1.1.42). Catalysed by isocitrate dehydrogenase: icd.

Reaction sequence 2:
(1) L-Glutamate => N-Acetyl-L-glutamate. Acetyl-CoA + L-Glutamate <=> CoA + N-Acetyl-L-glutamate (R00259, EC 2.3.1.1). Catalysed by glutamate N-acetyltransferase / amino-acid N-acetyltransferase: argJ (BDGGKGIB_02774).
(2) N-Acetyl-L-glutamate => N-Acetyl-L-glutamate 5-phosphate. ATP + N-Acetyl-L-glutamate <=> ADP + N-Acetyl-L-glutamate 5-phosphate (R02649, EC 2.7.2.8). Catalysed by acetylglutamate kinase: argB (BDGGKGIB_00739).
(3) N-Acetyl-L-glutamate 5-phosphate => N-Acetyl-L-glutamate 5-semialdehyde. N-Acetyl-L-glutamate 5-semialdehyde + Orthophosphate + NADP+ <=> N-Acetyl-L-glutamate 5-phosphate + NADPH + H+ (R03443, EC 1.2.1.38). Catalysed by N-acetyl-gamma-glutamyl-phosphate reductase: argC (BDGGKGIB_03285).
(4) N-Acetyl-L-glutamate 5-semialdehyde => N-Acetylornithine. N-Acetylornithine + 2-Oxoglutarate <=> N-Acetyl-L-glutamate 5-semialdehyde + L-Glutamate (R02283, EC 2.6.1.11). Catalysed by acetylornithine/N-succinyldiaminopimelate aminotransferase: argD (BDGGKGIB_01511).
(5) N-Acetylornithine => L-Ornithine. N-Acetylornithine + L-Glutamate <=> L-Ornithine + N-Acetyl-L-glutamate (R02282, EC 2.3.1.35). Catalysed by glutamate N-acetyltransferase / amino-acid N-acetyltransferase: argJ.

Reaction sequence 3:
(1) 3-Methyl-2-oxobutanoic acid + Acetyl-CoA => alpha-Isopropylmalate. alpha-Isopropylmalate + CoA <=> Acetyl-CoA + 3-Methyl-2-oxobutanoic acid + H2O (R01213, EC 2.3.3.13). Catalysed by 2-isopropylmalate synthase: cimA (BDGGKGIB_01398), leuA_3 (BDGGKGIB_03984).
(2) alpha-Isopropylmalate => (2R,3S)-3-Isopropylmalate. alpha-Isopropylmalate <=> 2-Isopropylmaleate + H2O (R03968, EC 4.2.1.33). Catalysed by 3-isopropylmalate/(R)-2-methylmalate dehydratase large subunit: leuC (BDGGKGIB_03753); 3-isopropylmalate/(R)-2-methylmalate dehydratase small subunit: leuD (BDGGKGIB_03751). Then: (2R,3S)-3-Isopropylmalate <=> 2-Isopropylmaleate + H2O (R04001, EC 4.2.1.33). Catalysed by 3-isopropylmalate/(R)-2-methylmalate dehydratase large subunit: leuC; 3-isopropylmalate/(R)-2-methylmalate dehydratase small subunit: leuD.
(3) (2R,3S)-3-Isopropylmalate => 4-Methyl-2-oxopentanoate. (2R,3S)-3-Isopropylmalate + NAD+ <=> (2S)-2-Isopropyl-3-oxosuccinate + NADH + H+ (R04426, EC 1.1.1.85). Catalysed by 3-isopropylmalate dehydrogenase: leuB (BDGGKGIB_04015). Then: 4-Methyl-2-oxopentanoate + CO2 <=> (2S)-2-Isopropyl-3-oxosuccinate (R01652). Non-enzymatic.

Reaction sequence 4:
(1) Pyruvate + Thiamin diphosphate => 2-(alpha-Hydroxyethyl)thiamine diphosphate. Pyruvate + Thiamin diphosphate <=> 2-(alpha-Hydroxyethyl)thiamine diphosphate + CO2 (R00014, EC 1.2.4.1, 2.2.1.6). Catalysed by pyruvate dehydrogenase E1 component subunit alpha: acoA (BDGGKGIB_04079); pyruvate dehydrogenase E1 component subunit beta: bfmBAB (BDGGKGIB_00373); acetolactate synthase I/II/III large subunit: alsS (BDGGKGIB_01203), ilvB1 (BDGGKGIB_04326); acetolactate synthase I/III small subunit: ilvH (BDGGKGIB_03507).
(2) 2-(alpha-Hydroxyethyl)thiamine diphosphate + Enzyme N6-(lipoyl)lysine <=> [Dihydrolipoyllysine-residue acetyltransferase] S-acetyldihydrolipoyllysine + Thiamin diphosphate (R03270, EC 1.2.4.1). Catalysed by pyruvate dehydrogenase E1 component subunit alpha: acoA; pyruvate dehydrogenase E1 component subunit beta: bfmBAB.
(3) [Dihydrolipoyllysine-residue acetyltransferase] S-acetyldihydrolipoyllysine => Acetyl-CoA + Enzyme N6-(dihydrolipoyl)lysine. Acetyl-CoA + Enzyme N6-(dihydrolipoyl)lysine <=> CoA + [Dihydrolipoyllysine-residue acetyltransferase] S-acetyldihydrolipoyllysine (R02569, EC 2.3.1.12). Catalysed by pyruvate dehydrogenase E2 component (dihydrolipoyllysine-residue acetyltransferase): pdhC (BDGGKGIB_03274).
- Alternative to steps 1-3: Pyruvate => Acetyl-CoA. Pyruvate + CoA + NAD+ <=> Acetyl-CoA + CO2 + NADH + H+ (R00209, EC 1.2.1.104). Catalysed by pyruvate dehydrogenase E1 component subunit alpha: acoA; pyruvate dehydrogenase E1 component subunit beta: bfmBAB; dihydrolipoyl dehydrogenase: lpdA (BDGGKGIB_00291); pyruvate dehydrogenase E2 component (dihydrolipoyllysine-residue acetyltransferase): pdhC. Alternatively: 2 Reduced ferredoxin + Acetyl-CoA + CO2 + 2 H+ <=> 2 Oxidized ferredoxin + Pyruvate + CoA (R01196, EC 1.2.7.1). Catalysed by pyruvate-ferredoxin/flavodoxin oxidoreductase: nifJ (BDGGKGIB_04286). Alternatively: Pyruvate + CoA + Oxidized flavodoxin <=> Acetyl-CoA + CO2 + Reduced flavodoxin (R10866, EC 1.2.8.1). Catalysed by pyruvate-ferredoxin/flavodoxin oxidoreductase: nifJ.
(4) Enzyme N6-(dihydrolipoyl)lysine => Enzyme N6-(lipoyl)lysine. Enzyme N6-(dihydrolipoyl)lysine + NAD+ <=> Enzyme N6-(lipoyl)lysine + NADH + H+ (R07618, EC 1.8.1.4). Catalysed by dihydrolipoyl dehydrogenase: lpdA.

Reaction sequence 5 (genes listed for only part of it):
(1) Pyruvate => (S)-2-Acetolactate. (S)-2-Acetolactate + CO2 <=> 2 Pyruvate (R00226, EC 2.2.1.6). Catalysed by acetolactate synthase I/II/III large subunit: alsS, ilvB1; acetolactate synthase I/III small subunit: ilvH.
(2) (S)-2-Acetolactate <=> 3-Hydroxy-3-methyl-2-oxobutanoic acid (R05071, EC 1.1.1.86). Catalysed by ketol-acid reductoisomerase: ilvC (BDGGKGIB_03559).
(3) 3-Hydroxy-3-methyl-2-oxobutanoic acid => (R)-2,3-Dihydroxy-3-methylbutanoate. (R)-2,3-Dihydroxy-3-methylbutanoate + NADP+ <=> 3-Hydroxy-3-methyl-2-oxobutanoic acid + NADPH + H+ (R04440, EC 1.1.1.86). Catalysed by ketol-acid reductoisomerase: ilvC.
- Alternative to steps 2-3: (S)-2-Acetolactate => (R)-2,3-Dihydroxy-3-methylbutanoate. (R)-2,3-Dihydroxy-3-methylbutanoate + NADP+ <=> (S)-2-Acetolactate + NADPH + H+ (R04439, EC 1.1.1.86). Catalysed by ketol-acid reductoisomerase: ilvC.
(4) (R)-2,3-Dihydroxy-3-methylbutanoate => 3-Methyl-2-oxobutanoic acid. (R)-2,3-Dihydroxy-3-methylbutanoate <=> 3-Methyl-2-oxobutanoic acid + H2O (R04441, EC 4.2.1.9). Catalysed by dihydroxy-acid dehydratase: ilvD (BDGGKGIB_00862).
(5) 3-Methyl-2-oxobutanoic acid <=> L-Valine. Reaction R01214. No gene is listed for this step.
(6) New starting compound: 2-Oxobutanoate => (S)-2-Aceto-2-hydroxybutanoate. Pyruvate + 2-Oxobutanoate <=> (S)-2-Aceto-2-hydroxybutanoate + CO2 (R08648, EC 2.2.1.6). Catalysed by acetolactate synthase I/II/III large subunit: alsS, ilvB1; acetolactate synthase I/III small subunit: ilvH.
(7) (S)-2-Aceto-2-hydroxybutanoate <=> (R)-3-Hydroxy-3-methyl-2-oxopentanoate (R05069, EC 1.1.1.86). Catalysed by ketol-acid reductoisomerase: ilvC.
(8) (R)-3-Hydroxy-3-methyl-2-oxopentanoate => (R)-2,3-Dihydroxy-3-methylpentanoate. (R)-2,3-Dihydroxy-3-methylpentanoate + NADP+ <=> (R)-3-Hydroxy-3-methyl-2-oxopentanoate + NADPH + H+ (R05068, EC 1.1.1.86). Catalysed by ketol-acid reductoisomerase: ilvC.
(9) (R)-2,3-Dihydroxy-3-methylpentanoate => (S)-3-Methyl-2-oxopentanoic acid. (R)-2,3-Dihydroxy-3-methylpentanoate <=> (S)-3-Methyl-2-oxopentanoic acid + H2O (R05070, EC 4.2.1.9). Catalysed by dihydroxy-acid dehydratase: ilvD.
(10) (S)-3-Methyl-2-oxopentanoic acid <=> L-Isoleucine. Reaction R02199. No gene is listed for this step.

Reaction sequence 6 (genes listed for only part of it):
(1) Pyruvate => (R)-2-Methylmalate. Reaction R07399. No gene is listed for this step.
(2) (R)-2-Methylmalate => 2-Methylmaleate. (R)-2-Methylmalate <=> 2-Methylmaleate + H2O (R03896, EC 4.2.1.35). Catalysed by 3-isopropylmalate/(R)-2-methylmalate dehydratase large subunit: leuC; 3-isopropylmalate/(R)-2-methylmalate dehydratase small subunit: leuD.
(3) 2-Methylmaleate => D-erythro-3-Methylmalate. 2-Methylmaleate + H2O <=> D-erythro-3-Methylmalate (R03898, EC 4.2.1.35). Catalysed by 3-isopropylmalate/(R)-2-methylmalate dehydratase large subunit: leuC; 3-isopropylmalate/(R)-2-methylmalate dehydratase small subunit: leuD.
(4) D-erythro-3-Methylmalate => 2-Oxobutanoate. 2-Oxobutanoate + CO2 + NADH + H+ <=> D-erythro-3-Methylmalate + NAD+ (R00994, EC 1.1.1.85). Catalysed by 3-isopropylmalate dehydrogenase: leuB.

Further reactions:
- L-Aspartate => 4-Phospho-L-aspartate. ATP + L-Aspartate <=> ADP + 4-Phospho-L-aspartate (R00480, EC 2.7.2.4). Catalysed by aspartate kinase: lysC (BDGGKGIB_03305).
- 4-Phospho-L-aspartate => L-Aspartate 4-semialdehyde. L-Aspartate 4-semialdehyde + Orthophosphate + NADP+ <=> 4-Phospho-L-aspartate + NADPH + H+ (R02291, EC 1.2.1.11). Catalysed by aspartate-semialdehyde dehydrogenase: asd (BDGGKGIB_00455).
- Links 2-Oxoglutarate + L-Phenylalanine and L-Glutamate + Phenylpyruvate. L-Phenylalanine + 2-Oxoglutarate <=> Phenylpyruvate + L-Glutamate (R00694, EC 2.6.1.1). Catalysed by aspartate aminotransferase: BDGGKGIB_00272.
- Links 2-Oxoglutarate + L-Tyrosine and L-Glutamate + 3-(4-Hydroxyphenyl)pyruvate. L-Tyrosine + 2-Oxoglutarate <=> 3-(4-Hydroxyphenyl)pyruvate + L-Glutamate (R00734, EC 2.6.1.1). Catalysed by aspartate aminotransferase: BDGGKGIB_00272.
- 2-Oxoglutarate => Succinyl-CoA. 2-Oxoglutarate + CoA + NAD+ <=> Succinyl-CoA + CO2 + NADH + H+ (R08549, EC 1.2.1.105). Catalysed by dihydrolipoyl dehydrogenase: lpdA.
- 2-Oxoadipate => Glutaryl-CoA. 2-Oxoadipate + CoA + NAD+ <=> Glutaryl-CoA + CO2 + NADH + H+ (R01933, EC 1.2.1.-). Catalysed by dihydrolipoyl dehydrogenase: lpdA.
- 3-Methyl-2-oxobutanoic acid => 2-Methylpropanoyl-CoA. 3-Methyl-2-oxobutanoic acid + CoA + NAD+ <=> 2-Methylpropanoyl-CoA + CO2 + NADH + H+ (R01210, EC 1.2.1.25). Catalysed by dihydrolipoyl dehydrogenase: lpdA.
- (S)-3-Methyl-2-oxopentanoic acid => (S)-2-Methylbutanoyl-CoA. (S)-3-Methyl-2-oxopentanoic acid + CoA + NAD+ <=> (S)-2-Methylbutanoyl-CoA + CO2 + NADH + H+ (R03171, EC 1.2.1.25). Catalysed by dihydrolipoyl dehydrogenase: lpdA.
- Oxaloacetate <=> L-Aspartate. L-Aspartate + 2-Oxoglutarate <=> Oxaloacetate + L-Glutamate (R00355, EC 2.6.1.1). Catalysed by aspartate aminotransferase: BDGGKGIB_00272.
- alpha-Isopropylmalate => (2R,3S)-3-Isopropylmalate. (2R,3S)-3-Isopropylmalate <=> alpha-Isopropylmalate (R10170, EC 4.2.1.33). Catalysed by 3-isopropylmalate/(R)-2-methylmalate dehydratase large subunit: leuC; 3-isopropylmalate/(R)-2-methylmalate dehydratase small subunit: leuD.
- (2R,3S)-3-Isopropylmalate => 4-Methyl-2-oxopentanoate. (2R,3S)-3-Isopropylmalate + NAD+ <=> 4-Methyl-2-oxopentanoate + CO2 + NADH + H+ (R10052, EC 1.1.1.85). Catalysed by 3-isopropylmalate dehydrogenase: leuB.
- 4-Methyl-2-oxopentanoate => 3-Methylbutanoyl-CoA. 4-Methyl-2-oxopentanoate + CoA + NAD+ <=> 3-Methylbutanoyl-CoA + CO2 + NADH + H+ (R01651, EC 1.2.1.25). Catalysed by dihydrolipoyl dehydrogenase: lpdA.
- 2-(2'-Methylthio)ethylmalic acid <=> 3-(2'-Methylthio)ethylmalic acid (R08620, EC 4.2.1.170). Catalysed by 3-isopropylmalate/(R)-2-methylmalate dehydratase large subunit: leuC.
- 2-(3'-Methylthio)propylmalic acid <=> 3-(3'-Methylthio)propylmalic acid (R08624, EC 4.2.1.170). Catalysed by 3-isopropylmalate/(R)-2-methylmalate dehydratase large subunit: leuC.
- 2-(4'-Methylthio)butylmalic acid <=> 3-(4'-Methylthio)butylmalic acid (R08628, EC 4.2.1.170). Catalysed by 3-isopropylmalate/(R)-2-methylmalate dehydratase large subunit: leuC.
- 2-(5'-Methylthio)pentylmalic acid <=> 3-(5'-Methylthio)pentylmalic acid (R08634, EC 4.2.1.170). Catalysed by 3-isopropylmalate/(R)-2-methylmalate dehydratase large subunit: leuC.
- 2-(6'-Methylthio)hexylmalic acid <=> 3-(6'-Methylthio)hexylmalic acid (R08641, EC 4.2.1.170). Catalysed by 3-isopropylmalate/(R)-2-methylmalate dehydratase large subunit: leuC.
- 2-(7'-Methylthio)heptylmalic acid <=> 3-(7'-Methylthio)heptylmalic acid (R08645, EC 4.2.1.170). Catalysed by 3-isopropylmalate/(R)-2-methylmalate dehydratase large subunit: leuC.

Name of this pathway: 2-Oxocarboxylic acid metabolism - Nodularia sphaerocarpa
KEGG pathway nsph01210
Class: Pathway map

2-Oxocarboxylic acids, also called 2-oxo acids and alpha-keto acids, are the most elementary set of metabolites that includes pyruvate (2-oxopropanoate), 2-oxobutanoate, oxaloacetate (2-oxosuccinate) and 2-oxoglutarate. This diagram illustrates the architecture of chain extension and modification reaction modules for 2-oxocarboxylic acids. The chain extension module RM001 is a tricarboxylic pathway where acetyl-CoA derived carbon is used to extend the chain length by one. The chain modification modules RM002 (including RM032) and RM033, together with a reductive amination step (RC00006 or RC00036), generate basic and branched-chain amino acids, respectively. The modification module RM030 is used in the biosynthesis of glucosinolates, a class of plant secondary metabolites, for conversion to oxime followed by addition of thio-glucose moiety. Furthermore, the chain extension from 2-oxoadipate to 2-oxosuberate is followed by coenzyme B biosynthesis in methonogenic archaea.

Modules complete in this genome:
- Ornithine biosynthesis, glutamate => ornithine (M00028)
- Citrate cycle, first carbon oxidation, oxaloacetate => 2-oxoglutarate (M00010)
- Leucine biosynthesis, 2-oxoisovalerate => 2-oxoisocaproate (M00432)
- Pyruvate oxidation, pyruvate => acetyl-CoA (M00307)
